A KEGG organism pathway
Organism: Erwinia sp. LJJL01 (Prokaryotes > Bacteria > Enterobacteria > Erwinia)
Derived from the reference map by orthology, which does not show that the pathway is active here.
Only part of this genome's gene assignments is listed here.

## Genes
pnp (ACLI4M_07075): polyribonucleotide nucleotidyltransferase [K00962; EC 2.7.7.8]
ruvC (ACLI4M_19370): crossover junction endodeoxyribonuclease RuvC [K01159; EC 3.1.21.10]
polA (ACLI4M_09845): DNA polymerase I [K02335; EC 2.7.7.7]
dnaE (ACLI4M_14320): DNA polymerase III subunit alpha [K02337; EC 2.7.7.7]
dnaN (ACLI4M_09460): DNA polymerase III subunit beta [K02338; EC 2.7.7.7]
dnaQ (ACLI4M_14465): DNA polymerase III subunit epsilon [K02342; EC 2.7.7.7]
sbcD (ACLI4M_15055): DNA repair protein SbcD/Mre11 [K03547]
recA (ACLI4M_04695): recombination protein RecA [K03553]
recB (ACLI4M_05010): exodeoxyribonuclease V beta subunit [K03582; EC 3.1.11.5]
recO (ACLI4M_03680): DNA repair protein RecO (recombination protein O) [K03584]
recN (ACLI4M_04065): DNA repair protein RecN (Recombination protein N) [K03631]
recG (ACLI4M_09920): ATP-dependent DNA helicase RecG [K03655; EC 5.6.2.4]
priA (ACLI4M_10330): primosomal protein N' (replication factor Y) (superfamily II helicase) [K04066; EC 5.6.2.4]
priC (ACLI4M_15435): primosomal replication protein N'' [K04067]
recJ (ACLI4M_05230): single-stranded-DNA-specific exonuclease [K07462; EC 3.1.-.-]

This pathway is Homologous recombination - Erwinia sp. LJJL01.
KEGG pathway erwl03440
Class: Genetic Information Processing > Replication and repair
